# Monobactam biosynthesis - Pandoraea pnomenusa 3kgm
KEGG pathway ppk00261
Organism: Pandoraea pnomenusa 3kgm (Prokaryotes > Bacteria > Betaproteobacteria > Pandoraea)
Derived from the reference map by orthology, which does not show that the pathway is active here.
Class: Metabolism > Biosynthesis of other secondary metabolites

[Reactions]
L-Aspartate => 4-Phospho-L-aspartate. ATP + L-Aspartate <=> ADP + 4-Phospho-L-aspartate (R00480, EC 2.7.2.4). Catalysed by aspartate kinase: U875_14715.
Sulfate => Adenylyl sulfate. ATP + Sulfate <=> Diphosphate + Adenylyl sulfate (R00529, EC 2.7.7.4). Catalysed by sulfate adenylyltransferase subunit 1: U875_17900; sulfate adenylyltransferase subunit 2: U875_17905.
Pyruvate + L-Aspartate 4-semialdehyde => (2S,4S)-4-Hydroxy-2,3,4,5-tetrahydrodipicolinate. L-Aspartate 4-semialdehyde + Pyruvate <=> (2S,4S)-4-Hydroxy-2,3,4,5-tetrahydrodipicolinate + H2O (R10147, EC 4.3.3.7). Catalysed by 4-hydroxy-tetrahydrodipicolinate synthase: U875_11190, U875_15215, U875_17410, U875_18165.
(2S,4S)-4-Hydroxy-2,3,4,5-tetrahydrodipicolinate => 2,3,4,5-Tetrahydrodipicolinate. 2,3,4,5-Tetrahydrodipicolinate + NAD+ + H2O <=> (2S,4S)-4-Hydroxy-2,3,4,5-tetrahydrodipicolinate + NADH + H+ (R04198, EC 1.17.1.8). Catalysed by 4-hydroxy-tetrahydrodipicolinate reductase: U875_02330.
(2S,4S)-4-Hydroxy-2,3,4,5-tetrahydrodipicolinate => 2,3,4,5-Tetrahydrodipicolinate. 2,3,4,5-Tetrahydrodipicolinate + NADP+ + H2O <=> (2S,4S)-4-Hydroxy-2,3,4,5-tetrahydrodipicolinate + NADPH + H+ (R04199, EC 1.17.1.8). Catalysed by 4-hydroxy-tetrahydrodipicolinate reductase: U875_02330.

[Other genes on the map]
U875_14865: aspartate-semialdehyde dehydrogenase [K00133; EC 1.2.1.11]
